MEint3163_SEED_model (celawson87/reverseEcology): Valine, leucine and isoleucine degradation
Organism: an organism or community that the file does not name
12 reactions and 28 genes.
The model file names no subsystems; reactions are grouped by the subsystem or pathway that their identifiers have in BiGG, VMH, KEGG or MetaCyc, so a group may be only a fragment of its pathway.

- Methacrylyl-CoA + H2O ⇌ (S)-3-Hydroxyisobutyryl-CoA in the cytosol_0. (S)-3-Hydroxyisobutyryl-CoA hydro-lyase (EC 4.2.1.17), encoded by kb|g.261651.CDS.1765 or kb|g.261651.CDS.1277 or kb|g.261651.CDS.192 or kb|g.261651.CDS.872 or kb|g.261651.CDS.816 or kb|g.261651.CDS.303 or kb|g.261651.CDS.630 or kb|g.261651.CDS.191 or kb|g.261651.CDS.1574 or kb|g.261651.CDS.420 or kb|g.261651.CDS.1449 or kb|g.261651.CDS.1351 or kb|g.261651.CDS.981 or kb|g.261651.CDS.629 or kb|g.261651.CDS.814 or kb|g.261651.CDS.404.
- 2-methyl-3-hydroxy-butyryl-CoA + NAD ⇌ H+ + 2-Methylacetoacetyl-CoA + NADH in the cytosol_0. (2S,3S)-3-hydroxy-2-methylbutanoyl-CoA:NAD+ oxidoreductase (EC 1.1.1.35), encoded by unknown gene and kb|g.261651.CDS.500.
- Propionyl-CoA + Acetyl-CoA ⇌ 2-Methylacetoacetyl-CoA + CoA in the cytosol_0. Propanoyl-CoA:acetyl-CoA C-acyltransferase (EC 2.3.1.16), encoded by kb|g.261651.CDS.736 or kb|g.261651.CDS.493 or kb|g.261651.CDS.173 or kb|g.261651.CDS.909 or kb|g.261651.CDS.66.
- 2-Oxoglutarate + L-Leucine ⇌ 4MOP + L-Glutamate in the cytosol_0. L-Leucine:2-oxoglutarate aminotransferase (EC 2.6.1.6), encoded by kb|g.261651.CDS.1296.
- 2-Oxoglutarate + L-Isoleucine ⇌ 3MOP + L-Glutamate in the cytosol_0. L-Isoleucine:2-oxoglutarate aminotransferase (EC 2.6.1.42), encoded by kb|g.261651.CDS.1296.
- 2-Oxoglutarate + L-Valine ⇌ 3-Methyl-2-oxobutanoate + L-Glutamate in the cytosol_0. L-Valine:2-oxoglutarate aminotransferase (EC 2.6.1.6), encoded by kb|g.261651.CDS.1296.
- Isovaleryl-CoA + Dihydrolipoamide ⇌ S-(3-Methylbutanoyl)-dihydrolipoamide-E + CoA in the cytosol_0. 3-methylbutanoyl-CoA:enzyme N6-(dihydrolipoyl)lysine (EC 2.3.1.168), encoded by kb|g.261651.CDS.267 or kb|g.261651.CDS.16.
- L-methylmalonyl-CoA ⇌ Succinyl-CoA in the cytosol_0. 2 Methyl 3 oxopropanoyl CoA CoA carbonylmutase (EC 5.4.99.2), encoded by kb|g.261651.CDS.93 or kb|g.261651.CDS.822.
- Dihydrolipoamide + 2-Methylbutyryl-CoA ⇌ CoA + S-(2-Methylbutanoyl)-dihydrolipoamide-E in the cytosol_0. (S)-2-methylbutanoyl-CoA:enzyme N6-(dihydrolipoyl)lysine (EC 2.3.1.168), encoded by kb|g.261651.CDS.267 or kb|g.261651.CDS.16.
- 2-methyl-3-hydroxy-butyryl-CoA ⇌ H2O + Tiglyl-CoA in the cytosol_0. (2S,3S)-3-Hydroxy-2-methylbutanoyl-CoA hydro-liase (EC 4.2.1.17), encoded by kb|g.261651.CDS.1765 or kb|g.261651.CDS.1277 or kb|g.261651.CDS.192 or kb|g.261651.CDS.872 or kb|g.261651.CDS.816 or kb|g.261651.CDS.303 or kb|g.261651.CDS.630 or kb|g.261651.CDS.191 or kb|g.261651.CDS.1574 or kb|g.261651.CDS.420 or kb|g.261651.CDS.1449 or kb|g.261651.CDS.1351 or kb|g.261651.CDS.981 or kb|g.261651.CDS.629 or kb|g.261651.CDS.814 or kb|g.261651.CDS.404.
- Dihydrolipoamide + Isobutyryl-CoA ⇌ CoA + S-(2-Methylpropionyl)-dihydrolipoamide in the cytosol_0. 2-methylpropanoyl-CoA:enzyme N6-(dihydrolipoyl)lysine (EC 2.3.1.168), encoded by kb|g.261651.CDS.267 or kb|g.261651.CDS.16.
- L-methylmalonyl-CoA ⇌ D-methylmalonyl-CoA in the cytosol_0. 2 Methyl 3 oxopropanoyl CoA 2 epimerase (EC 5.1.99.1), encoded by kb|g.261651.CDS.491.

Genes: kb|g.261651.CDS.1765, kb|g.261651.CDS.1277, kb|g.261651.CDS.192, kb|g.261651.CDS.872, kb|g.261651.CDS.816, kb|g.261651.CDS.303, kb|g.261651.CDS.630, kb|g.261651.CDS.191, kb|g.261651.CDS.1574, kb|g.261651.CDS.420, kb|g.261651.CDS.1449, kb|g.261651.CDS.1351, kb|g.261651.CDS.981, kb|g.261651.CDS.629, kb|g.261651.CDS.814, kb|g.261651.CDS.404, kb|g.261651.CDS.500, kb|g.261651.CDS.1296, kb|g.261651.CDS.267, kb|g.261651.CDS.16, kb|g.261651.CDS.736, kb|g.261651.CDS.493, kb|g.261651.CDS.173, kb|g.261651.CDS.909, kb|g.261651.CDS.66, kb|g.261651.CDS.93, kb|g.261651.CDS.822, kb|g.261651.CDS.491